# Metabolic pathways - Lynx rufus (bobcat) (part 9 of 14)
KEGG pathway lruf01100
Organism: Lynx rufus (bobcat) (Eukaryotes > Animals > Mammals > Carnivora)
Genes are placed on KEGG's reference pathway by orthology. The organism may not use every step.

[Further reactions]
  L-Methionine <=> 4-Methylthio-2-oxobutanoic acid. L-Methionine + H2O + Oxygen <=> 4-Methylthio-2-oxobutanoic acid + Ammonia + Hydrogen peroxide (R00648, EC 1.4.3.2). Catalysed by L-amino-acid oxidase: IL4I1, 124514368.
  Methanethiol <=> Hydrogen sulfide. Methanethiol + Oxygen + H2O <=> Hydrogen sulfide + Formaldehyde + Hydrogen peroxide (R01851, EC 1.8.3.4). Catalysed by methanethiol oxidase: SELENBP1 (124515458).
  Thiosulfate <=> Sulfite. Thiosulfate + Cyanide ion <=> Sulfite + Thiocyanate (R01931, EC 2.8.1.1). Catalysed by thiosulfate/3-mercaptopyruvate sulfurtransferase: MPST, TST.
  ADP <=> AMP. ADP + H2O <=> AMP + Orthophosphate (R00122, EC 3.6.1.5). Catalysed by apyrase: ENTPD1, ENTPD8, ENTPD3.
  AMP <=> Adenosine. ATP + Adenosine <=> ADP + AMP (R00185, EC 2.7.1.20). Catalysed by adenosine kinase: ADK (124506922).
  Adenosine <=> Adenine. Adenosine + Orthophosphate <=> Adenine + alpha-D-Ribose 1-phosphate (R01561, EC 2.4.2.1). Catalysed by purine-nucleoside phosphorylase: PNP; purine-nucleoside/S-methyl-5'-thioadenosine phosphorylase / adenosine deaminase: LACC1.
  AMP <=> Adenine. AMP + Diphosphate <=> Adenine + 5-Phospho-alpha-D-ribose 1-diphosphate (R00190, EC 2.4.2.7). Catalysed by adenine phosphoribosyltransferase: APRT (124511582).
  P1,P4-Bis(5'-adenosyl)tetraphosphate <=> ATP. P1,P4-Bis(5'-adenosyl)tetraphosphate + H2O <=> ATP + AMP (R00184, EC 3.6.1.17). Catalysed by bis(5'-nucleosidyl)-tetraphosphatase: NUDT2 (124525918).
  ATP <=> AMP. ATP + H2O <=> AMP + Diphosphate (R00087, EC 3.6.1.9). Catalysed by ectonucleotide pyrophosphatase/phosphodiesterase family member 1/3: ENPP3, ENPP1.
  ATP <=> 3',5'-Cyclic AMP. ATP <=> 3',5'-Cyclic AMP + Diphosphate (R00089, EC 4.6.1.1). Catalysed by adenylate cyclase 1: ADCY1; adenylate cyclase 2: ADCY2; adenylate cyclase 3: ADCY3; adenylate cyclase 4: ADCY4; adenylate cyclase 5: ADCY5; adenylate cyclase 6: ADCY6; adenylate cyclase 7: ADCY7; adenylate cyclase 8: ADCY8; adenylate cyclase 9: ADCY9; adenylate cyclase 10: ADCY10, 124528539.
  3',5'-Cyclic AMP <=> AMP. 3',5'-Cyclic AMP + H2O <=> AMP (R00191, EC 3.1.4.17, 3.1.4.53). Catalysed by cAMP-specific phosphodiesterase 4: PDE4B (124515720); cGMP-inhibited 3',5'-cyclic phosphodiesterase B: PDE3B; dual 3',5'-cyclic-AMP and -GMP phosphodiesterase 11: PDE11A; calcium/calmodulin-dependent 3',5'-cyclic nucleotide phosphodiesterase: PDE1B, PDE1A, PDE1C; cGMP-dependent 3',5'-cyclic phosphodiesterase: PDE2A; high affinity cAMP-specific 3',5'-cyclic phosphodiesterase 7: PDE7B (124528612); cAMP and cAMP-inhibited cGMP 3',5'-cyclic phosphodiesterase 10: PDE10A; cGMP-inhibited 3',5'-cyclic phosphodiesterase A: PDE3A.
  dATP <=> dADP. dATP + Pyruvate <=> dADP + Phosphoenolpyruvate (R01138, EC 2.7.1.40). Catalysed by pyruvate kinase: PKM; pyruvate kinase isozymes R/L: PKLR.
  dADP <=> dAMP. ATP + dAMP <=> ADP + dADP (R01547, EC 2.7.4.3). Catalysed by adenylate kinase: AK4; adenylate kinase: AK6; adenylate/nucleoside-diphosphate kinase: AK9.
  dAMP <=> Deoxyadenosine. dAMP + H2O <=> Deoxyadenosine + Orthophosphate (R02088, EC 3.1.3.5, 3.1.3.89). Catalysed by 5'-nucleotidase: NT5DC4, NT5C1B, NT5C2, NT5C, NT5C1A, NT5M; 5'-deoxynucleotidase: HDDC2; 5'-nucleotidase: NT5E.
  Deoxyadenosine <=> Deoxyinosine. Deoxyadenosine + H2O <=> Deoxyinosine + Ammonia (R02556, EC 3.5.4.4). Catalysed by adenosine deaminase: ADA; adenosine deaminase CECR1: ADA2.
  Deoxyadenosine <=> Adenine. Deoxyadenosine + Orthophosphate <=> Adenine + 2-Deoxy-D-ribose 1-phosphate (R02557, EC 2.4.2.1). Catalysed by purine-nucleoside phosphorylase: PNP.
  dAMP <=> Deoxyadenosine. ATP + Deoxyadenosine <=> ADP + dAMP (R02089, EC 2.7.1.76). Catalysed by deoxycitidine/deoxyadenosine/deoxyguanosine kinase: DCK.
  Sulfite <=> Sulfate. Sulfite + Oxygen + H2O <=> Sulfate + Hydrogen peroxide (R00533, EC 1.8.3.1). Catalysed by sulfite oxidase: SUOX (124502242).
  Hydrogen sulfide <=> S-Sulfanylglutathione. Hydrogen sulfide + Glutathione + Quinone <=> S-Sulfanylglutathione + Hydroquinone (R11929, EC 1.8.5.8). Catalysed by eukaryotic sulfide quinone oxidoreductase: SQOR (124508615).
  S-Sulfanylglutathione <=> Sulfite. S-Sulfanylglutathione + Oxygen + H2O <=> Glutathione + Sulfite (R08678, EC 1.13.11.18). Catalysed by sulfur dioxygenase: ETHE1 (124511063).
  Cob(I)yrinate a,c diamide <=> Adenosyl cobyrinate a,c diamide. Cob(I)yrinate a,c diamide + ATP <=> Adenosyl cobyrinate a,c diamide + Triphosphate (R05220, EC 2.5.1.17). Catalysed by cob(I)alamin adenosyltransferase: MMAB.
  1-(5'-Phosphoribosyl)-5-amino-4-imidazolecarboxamide <=> 5-Amino-4-imidazolecarboxyamide. 1-(5'-Phosphoribosyl)-5-amino-4-imidazolecarboxamide + Diphosphate <=> 5-Amino-4-imidazolecarboxyamide + 5-Phospho-alpha-D-ribose 1-diphosphate (R04378, EC 2.4.2.7). Catalysed by adenine phosphoribosyltransferase: APRT.
  Hypoxanthine <=> Deoxyinosine. Deoxyinosine + Orthophosphate <=> Hypoxanthine + 2-Deoxy-D-ribose 1-phosphate (R02748, EC 2.4.2.1). Catalysed by purine-nucleoside phosphorylase: PNP.
  IMP <=> Hypoxanthine. IMP + Diphosphate <=> Hypoxanthine + 5-Phospho-alpha-D-ribose 1-diphosphate (R01132, EC 2.4.2.8). Catalysed by hypoxanthine phosphoribosyltransferase: 124504136, HPRT1.
  Dimethylallyl diphosphate <=> tRNA containing 6-isopentenyladenosine. Dimethylallyl diphosphate + tRNA adenine <=> Diphosphate + tRNA containing 6-isopentenyladenosine (R01122, EC 2.5.1.75). Catalysed by tRNA dimethylallyltransferase: TRIT1 (124515592).
  3-Methyl-2-oxobutanoic acid <=> [Dihydrolipoyllysine-residue (2-methylpropanoyl)transferase] S-(2-methylpropanoyl)dihydrolipoyllysine. 3-Methyl-2-oxobutanoic acid + Enzyme N6-(lipoyl)lysine <=> [Dihydrolipoyllysine-residue (2-methylpropanoyl)transferase] S-(2-methylpropanoyl)dihydrolipoyllysine + CO2 (R01701, EC 1.2.4.4). Catalysed by 2-oxoisovalerate dehydrogenase E1 component subunit alpha: BCKDHA; 2-oxoisovalerate dehydrogenase E1 component subunit beta: BCKDHB.
  2-Oxobutanoate <=> 2-(alpha-Hydroxypropyl)thiamine diphosphate. 2-Oxobutanoate + Thiamin diphosphate <=> 2-(alpha-Hydroxypropyl)thiamine diphosphate + CO2 (R10996, EC 1.2.4.4). Catalysed by 2-oxoisovalerate dehydrogenase E1 component subunit alpha: BCKDHA; 2-oxoisovalerate dehydrogenase E1 component subunit beta: BCKDHB.
  2-(alpha-Hydroxypropyl)thiamine diphosphate <=> Enzyme N6-(S-propyldihydrolipoyl)lysine. 2-(alpha-Hydroxypropyl)thiamine diphosphate + Enzyme N6-(lipoyl)lysine <=> Enzyme N6-(S-propyldihydrolipoyl)lysine + Thiamin diphosphate (R10997, EC 1.2.4.4). Catalysed by 2-oxoisovalerate dehydrogenase E1 component subunit alpha: BCKDHA; 2-oxoisovalerate dehydrogenase E1 component subunit beta: BCKDHB.
  (S)-3-Methyl-2-oxopentanoic acid <=> [Dihydrolipoyllysine-residue (2-methylpropanoyl)transferase] S-(2-methylbutanoyl)dihydrolipoyllysine. (S)-3-Methyl-2-oxopentanoic acid + Enzyme N6-(lipoyl)lysine <=> [Dihydrolipoyllysine-residue (2-methylpropanoyl)transferase] S-(2-methylbutanoyl)dihydrolipoyllysine + CO2 (R04225, EC 1.2.4.4). Catalysed by 2-oxoisovalerate dehydrogenase E1 component subunit alpha: BCKDHA; 2-oxoisovalerate dehydrogenase E1 component subunit beta: BCKDHB.
  (S)-2-Methylbutanoyl-CoA <=> [Dihydrolipoyllysine-residue (2-methylpropanoyl)transferase] S-(2-methylbutanoyl)dihydrolipoyllysine. (S)-2-Methylbutanoyl-CoA + Enzyme N6-(dihydrolipoyl)lysine <=> CoA + [Dihydrolipoyllysine-residue (2-methylpropanoyl)transferase] S-(2-methylbutanoyl)dihydrolipoyllysine (R03174, EC 2.3.1.168). Catalysed by 2-oxoisovalerate dehydrogenase E2 component (dihydrolipoyl transacylase): DBT.
  D-Fructose <=> D-Fructose 6-phosphate. ATP + D-Fructose <=> ADP + D-Fructose 6-phosphate (R00760, EC 2.7.1.1). Catalysed by hexokinase: HK2, HKDC1, HK1, HK3.
  D-Fructose <=> D-Fructose 1-phosphate. ATP + D-Fructose <=> ADP + D-Fructose 1-phosphate (R00866, EC 2.7.1.3). Catalysed by ketohexokinase: KHK (124503306).
  D-Fructose 1-phosphate <=> Glycerone phosphate. D-Fructose 1-phosphate <=> Glycerone phosphate + D-Glyceraldehyde (R02568, EC 4.1.2.13). Catalysed by fructose-bisphosphate aldolase, class I: ALDOB, ALDOC, ALDOA.
  alpha-D-Glucose <=> beta-D-Glucose (R01602, EC 5.1.3.3). Catalysed by aldose 1-epimerase: GALM.
  beta-D-Glucose <=> beta-D-Glucose 6-phosphate. ATP + beta-D-Glucose <=> ADP + beta-D-Glucose 6-phosphate (R01600, EC 2.7.1.1, 2.7.1.2). Catalysed by hexokinase: HK2, HKDC1, HK1, HK3; glucokinase: GCK.
  beta-D-Glucose <=> beta-D-Glucose 6-phosphate. beta-D-Glucose + ADP <=> beta-D-Glucose 6-phosphate + AMP (R09086, EC 2.7.1.147). Catalysed by ADP-dependent glucokinase: ADPGK.
  alpha-D-Glucose <=> Dextrin. Dextrin + H2O <=> D-Glucose + Dextrin (R01791, EC 3.2.1.10, 3.2.1.3). Catalysed by sucrase-isomaltase: SI (124526713); maltase-glucoamylase: MGAM2 (124523313), MGAM (124523314).
  alpha-D-Glucose 6-phosphate <=> alpha-D-Glucose. alpha-D-Glucose 6-phosphate + H2O <=> alpha-D-Glucose + Orthophosphate (R01788, EC 3.1.3.9). Catalysed by glucose-6-phosphatase: G6PC2 (124514520), G6PC3 (124522084), G6PC1 (124522255).
  (Man)1 (Ser/Thr)1 <=> (GlcNAc)1 (Man)1 (Ser/Thr)1. UDP-N-acetyl-D-glucosamine + G13027 <=> UDP + G13026 (R07619, EC 2.4.1.-). Catalysed by beta-1,2-N-acetylglucosaminyltransferase: POMGNT1 (124516197).
  (GlcNAc)1 (Man)1 (Ser/Thr)1 <=> (GlcNAc)2 (Man)1 (Ser/Thr)1. UDP-N-acetyl-D-glucosamine + G13026 <=> UDP + G13028 (R07621, EC 2.4.1.-). Catalysed by mannosyl alpha-1,6-glycoprotein beta-1,6-N-acetyl-glucosaminyltransferase, isozyme B: MGAT5B.
  CTP <=> CMP. CTP + H2O <=> CMP + Diphosphate (R00515, EC 3.6.1.9, 3.6.1.-). Catalysed by ectonucleotide pyrophosphatase/phosphodiesterase family member 1/3: ENPP3, ENPP1; putative bifunctional nucleoside triphosphate pyrophosphatase / methyltransferase: ASMTL (124509314).
  CMP <=> Cytidine. CMP + H2O <=> Cytidine + Orthophosphate (R00511, EC 3.1.3.5, 3.1.3.91). Catalysed by 5'-nucleotidase: NT5DC4, NT5C1B, NT5C2, NT5C, NT5C1A, NT5M; 5'-nucleotidase: NT5E; 7-methylguanosine nucleotidase: NT5C3B (124522195), NT5C3A (124524940).
  Cytidine <=> Uridine. Cytidine + H2O <=> Uridine + Ammonia (R01878, EC 3.5.4.5). Catalysed by cytidine deaminase: CDA (124515023).
  Malonate <=> Malonyl-CoA. ATP + Malonate + CoA <=> AMP + Diphosphate + Malonyl-CoA (R12300, EC 6.2.1.76, 6.2.1.-). Catalysed by malonyl-CoA/methylmalonyl-CoA synthetase: ACSF3.
  CMP <=> Cytidine. ATP + Cytidine <=> ADP + CMP (R00513, EC 2.7.1.48). Catalysed by uridine kinase: UCK2 (124510373), UCK1 (124525628).
  CMP <=> Cytidine. UTP + Cytidine <=> UDP + CMP (R00516). Catalysed by uridine kinase: UCK2, UCK1.
  CMP <=> Cytidine. GTP + Cytidine <=> GDP + CMP (R00517, EC 2.7.1.48). Catalysed by uridine kinase: UCK2, UCK1.
  CMP <=> Cytidine. dATP + Cytidine <=> dADP + CMP (R01548). Catalysed by uridine kinase: UCK2, UCK1.
  CMP <=> Cytidine. dGTP + Cytidine <=> dGDP + CMP (R02091). Catalysed by uridine kinase: UCK2, UCK1.
  CMP <=> Cytidine. dCTP + Cytidine <=> dCDP + CMP (R02371). Catalysed by uridine kinase: UCK2, UCK1.
  CMP <=> Cytidine. dUTP + Cytidine <=> dUDP + CMP (R02372). Catalysed by uridine kinase: UCK2, UCK1.
  CTP <=> CDP. CTP + H2O <=> CDP + Orthophosphate (R00569, EC 3.6.1.5). Catalysed by apyrase: ENTPD1, ENTPD8, ENTPD3.
  CDP <=> CMP. ATP + CMP <=> ADP + CDP (R00512, EC 2.7.4.14). Catalysed by UMP-CMP kinase: CMPK1; UMP-CMP kinase 2, mitochondrial: CMPK2.
  CDP <=> CMP. CDP + H2O <=> CMP + Orthophosphate (R00514, EC 3.6.1.5). Catalysed by apyrase: ENTPD1, ENTPD8, ENTPD3.
  dCTP <=> dCMP. dCTP + H2O <=> dCMP + Diphosphate (R01668, EC 3.6.1.12). Catalysed by dCTP diphosphatase: DCTPP1 (124517981).
  UTP <=> UDP. UTP + H2O <=> UDP + Orthophosphate (R00159, EC 3.6.1.5). Catalysed by apyrase: ENTPD1, ENTPD8, ENTPD3.
  dUDP <=> dUMP. ATP + dUMP <=> ADP + dUDP (R02098, EC 2.7.4.9). Catalysed by dTMP kinase: DTYMK.
  dUMP <=> dCMP. dCMP + H2O <=> dUMP + Ammonia (R01663, EC 3.5.4.12). Catalysed by dCMP deaminase: DCTD (124520677).
  L-Lysine + Biotin <=> Biocytin. Biocytin + H2O <=> Biotin + L-Lysine (R01077, EC 3.5.1.12). Catalysed by biotinidase: BTD (124526160).
  D-Proline <=> 1-Pyrroline-2-carboxylate. D-Proline + Oxygen <=> 1-Pyrroline-2-carboxylate + Hydrogen peroxide (R02894, EC 1.4.3.3). Catalysed by D-amino-acid oxidase: DAO.
  Cadaverine <=> 5-Aminopentanal. Cadaverine + H2O + Oxygen <=> 5-Aminopentanal + Ammonia + Hydrogen peroxide (R06740, EC 1.4.3.21). Catalysed by primary-amine oxidase: AOC2 (124522142), AOC3 (124522232), 124522237.
  (S)-2,3,4,5-Tetrahydropyridine-2-carboxylate <=> L-Pipecolate. L-Pipecolate + Oxygen <=> (S)-2,3,4,5-Tetrahydropyridine-2-carboxylate + Hydrogen peroxide (R02204, EC 1.5.3.7). Catalysed by sarcosine oxidase / L-pipecolate oxidase: PIPOX.
  L-Serine <=> D-Serine (R00589, EC 5.1.1.18). Catalysed by serine racemase: SRR (124512952).
  L-Serine <=> Dehydroalanine. L-Serine <=> Dehydroalanine + H2O (R00590, EC 4.3.1.17). Catalysed by L-serine/L-threonine ammonia-lyase: SDSL, SDS.
  L-Serine <=> L-Cysteine. L-Serine + Hydrogen sulfide <=> L-Cysteine + H2O (R00891, EC 4.2.1.22). Catalysed by cystathionine beta-synthase: CBS.
  L-Serine <=> 5,10-Methylenetetrahydromethanopterin. L-Serine + 5,6,7,8-Tetrahydromethanopterin <=> 5,10-Methylenetetrahydromethanopterin + Glycine + H2O (R09099, EC 2.1.2.1). Catalysed by glycine hydroxymethyltransferase: SHMT2, SHMT1.
  Chitin <=> N-Acetyl-D-glucosamine. Chitin + H2O <=> N-Acetyl-D-glucosamine + Chitin (R01206, EC 3.2.1.14). Catalysed by chitinase: CHIT1 (124510006), CHIA (124514136).
  N-Acetyl-D-glucosamine <=> N-Acetyl-D-mannosamine (R01207, EC 5.1.3.8). Catalysed by N-acylglucosamine 2-epimerase: RENBP (124525837).
  Chitin <=> Chitobiose. Chitin + H2O <=> Chitobiose + Chitin (R02334, EC 3.2.1.14). Catalysed by chitinase: CHIT1, CHIA.
  Chitobiose <=> N-Acetyl-D-glucosamine. Chitobiose + H2O <=> 2 N-Acetyl-D-glucosamine (R00022, EC 3.2.1.52). Catalysed by hexosaminidase: HEXA, HEXB.
  Uroporphyrinogen I <=> Coproporphyrinogen I. Uroporphyrinogen I <=> Coproporphyrinogen I + 4 CO2 (R04972, EC 4.1.1.37). Catalysed by uroporphyrinogen decarboxylase: UROD.
  Heme <=> Biliverdin. Heme + 3 [Reduced NADPH---hemoprotein reductase] + 3 Oxygen <=> Biliverdin + CO + Fe2+ + 3 [Oxidized NADPH---hemoprotein reductase] + 3 H2O (R00311, EC 1.14.14.18). Catalysed by heme oxygenase 1: HMOX1 (124502305); heme oxygenase 2: HMOX2 (124517888).
  Heme <=> Cytochrome c. Cytochrome c <=> Apocytochrome c + Heme (R02480, EC 4.4.1.17). Catalysed by cytochrome c heme-lyase: 124509342.
  Heme <=> Heme O. Heme + H2O + trans,trans-Farnesyl diphosphate <=> Heme O + Diphosphate (R07411, EC 2.5.1.141). Catalysed by heme o synthase: 124519571.
  Heme O <=> Heme A. Heme O + H2O + 2 Acceptor <=> Heme A + 2 Reduced acceptor (R07412, EC 1.17.99.9). Catalysed by heme a synthase: COX15 (124507052).
  L-Proline <=> Hydroxyproline. L-Proline + 2-Oxoglutarate + Oxygen <=> Hydroxyproline + Succinate + CO2 (R01252, EC 1.14.11.2). Catalysed by prolyl 4-hydroxylase: P4HA3 (124505694), P4HA1 (124506899), P4HA2 (124515466).
  Hydroxyproline <=> L-1-Pyrroline-3-hydroxy-5-carboxylate. Hydroxyproline + NAD+ <=> L-1-Pyrroline-3-hydroxy-5-carboxylate + NADH + H+ (R03291, EC 1.5.1.2). Catalysed by pyrroline-5-carboxylate reductase: PYCR3, PYCR2, PYCR1.
  Hydroxyproline <=> L-1-Pyrroline-3-hydroxy-5-carboxylate. Hydroxyproline + NADP+ <=> L-1-Pyrroline-3-hydroxy-5-carboxylate + NADPH + H+ (R03293, EC 1.5.1.2). Catalysed by pyrroline-5-carboxylate reductase: PYCR3, PYCR2, PYCR1.
  Hydroxyproline <=> L-1-Pyrroline-3-hydroxy-5-carboxylate. Hydroxyproline + Quinone <=> L-1-Pyrroline-3-hydroxy-5-carboxylate + Hydroquinone (R03295, EC 1.5.5.3). Catalysed by hydroxyproline dehydrogenase: PRODH2 (124511931).
  alpha-D-Ribose 1-phosphate <=> D-Ribose 5-phosphate (R01057, EC 5.4.2.2, 5.4.2.7). Catalysed by phosphoglucomutase: PGM1; phosphoglucomutase / phosphopentomutase: PGM2.
  UMP <=> UTP. UTP + H2O <=> UMP + Diphosphate (R00662, EC 3.6.1.9, 3.6.1.-). Catalysed by ectonucleotide pyrophosphatase/phosphodiesterase family member 1/3: ENPP3, ENPP1; putative bifunctional nucleoside triphosphate pyrophosphatase / methyltransferase: ASMTL.
  UMP <=> Uridine. UMP + H2O <=> Uridine + Orthophosphate (R00963, EC 3.1.3.5). Catalysed by 5'-nucleotidase: NT5DC4, NT5C1B, NT5C2, NT5C, NT5C1A, NT5M; 5'-nucleotidase: NT5E.
  UMP <=> Uridine. UTP + Uridine <=> UDP + UMP (R00967). Catalysed by uridine kinase: UCK2, UCK1.
  UMP <=> Uridine. GTP + Uridine <=> GDP + UMP (R00968, EC 2.7.1.48). Catalysed by uridine kinase: UCK2, UCK1.
  UMP <=> Uridine. ITP + Uridine <=> IDP + UMP (R00970). Catalysed by uridine kinase: UCK2, UCK1.
  UMP <=> Uridine. dGTP + Uridine <=> dGDP + UMP (R01880). Catalysed by uridine kinase: UCK2, UCK1.
  UMP <=> Uridine. dTTP + Uridine <=> dTDP + UMP (R02097). Catalysed by uridine kinase: UCK2, UCK1.
  UMP <=> Uridine. dCTP + Uridine <=> dCDP + UMP (R02327). Catalysed by uridine kinase: UCK2, UCK1.
  UMP <=> Uridine. dUTP + Uridine <=> dUDP + UMP (R02332). Catalysed by uridine kinase: UCK2, UCK1.
  Riboflavin <=> FMN. FMN + H2O <=> Riboflavin + Orthophosphate (R00548, EC 3.1.3.2). Catalysed by tartrate-resistant acid phosphatase type 5: ACP5 (124524244); low molecular weight phosphotyrosine protein phosphatase: ACP1; lysosomal acid phosphatase: ACP2 (124504924).
  FAD <=> FMN. FAD + H2O <=> AMP + FMN (R00160, EC 3.6.1.9). Catalysed by ectonucleotide pyrophosphatase/phosphodiesterase family member 1/3: ENPP3, ENPP1.
  Thiamin diphosphate <=> Thiamin triphosphate. Thiamin triphosphate + H2O <=> Thiamin diphosphate + Orthophosphate (R00618, EC 3.6.1.28). Catalysed by thiamine-triphosphatase: THTPA (124508831).
  Thiamin diphosphate <=> Thiamin triphosphate. Thiamin diphosphate + ADP <=> Thiamin triphosphate + AMP (R11319, EC 2.7.4.3). Catalysed by adenylate kinase: AK4.
  1-Phosphatidyl-D-myo-inositol <=> Inositol 1-phosphate. 1-Phosphatidyl-D-myo-inositol + H2O <=> Inositol 1-phosphate + 1,2-Diacyl-sn-glycerol (R03332, EC 3.1.4.11). Catalysed by phosphatidylinositol phospholipase C, gamma-1: PLCG1; phosphatidylinositol phospholipase C, delta: PLCD4, PLCD3, PLCD1; phosphatidylinositol phospholipase C, beta: PLCB4, PLCB1, PLCB3, PLCB2; phosphatidylinositol phospholipase C, gamma-2: PLCG2; phosphatidylinositol phospholipase C, epsilon: PLCE1; phosphatidylinositol phospholipase C, zeta: PLCZ1; phosphatidylinositol phospholipase C, eta: PLCH2, PLCH1.
  Inositol 1-phosphate <=> myo-Inositol. Inositol 1-phosphate + H2O <=> myo-Inositol + Orthophosphate (R01185, EC 3.1.3.25). Catalysed by myo-inositol-1(or 4)-monophosphatase: IMPA1, IMPA2.
  myo-Inositol + CDP-diacylglycerol <=> 1-Phosphatidyl-D-myo-inositol. CDP-diacylglycerol + myo-Inositol <=> CMP + 1-Phosphatidyl-D-myo-inositol (R01802, EC 2.7.8.11). Catalysed by CDP-diacylglycerol--inositol 3-phosphatidyltransferase: CDIPT (124517865).
  1-Phosphatidyl-D-myo-inositol <=> 1-Phosphatidyl-1D-myo-inositol 3-phosphate. ATP + 1-Phosphatidyl-D-myo-inositol <=> ADP + 1-Phosphatidyl-1D-myo-inositol 3-phosphate (R03362, EC 2.7.1.137, 2.7.1.154). Catalysed by phosphatidylinositol 3-kinase: PIK3C3 (124517564); phosphatidylinositol-4-phosphate 3-kinase: PIK3C2G (124502288), PIK3C2A (124504866), PIK3C2B (124509990).
  1-Phosphatidyl-D-myo-inositol <=> 1-Phosphatidyl-1D-myo-inositol 3-phosphate. 1-Phosphatidyl-1D-myo-inositol 3-phosphate + H2O <=> 1-Phosphatidyl-D-myo-inositol + Orthophosphate (R03363, EC 3.1.3.64, 3.1.3.67). Catalysed by myotubularin: MTM1 (124525366); phosphatidylinositol-3,4,5-trisphosphate 3-phosphatase and dual-specificity protein phosphatase PTEN: PTEN (124518602).
  1-Phosphatidyl-D-myo-inositol <=> 1-Phosphatidyl-1D-myo-inositol 4-phosphate. 1-Phosphatidyl-1D-myo-inositol 4-phosphate + H2O <=> 1-Phosphatidyl-D-myo-inositol + Orthophosphate (R11680, EC 3.1.3.-). Catalysed by phosphatidylinositol 4-phosphatase: SACM1L (124524472); phosphatidylinositol 4-phosphatase: INPP5F (124507188).
  1-Phosphatidyl-1D-myo-inositol 4-phosphate <=> 1-Phosphatidyl-D-myo-inositol 4,5-bisphosphate. 1-Phosphatidyl-D-myo-inositol 4,5-bisphosphate + H2O <=> 1-Phosphatidyl-1D-myo-inositol 4-phosphate + Orthophosphate (R04404, EC 3.1.3.36). Catalysed by inositol polyphosphate 5-phosphatase INPP5B/F: OCRL (124513905), INPP5B (124514530); inositol polyphosphate 5-phosphatase INPP5E: INPP5E (124522376); synaptojanin: SYNJ1 (124526673), SYNJ2 (124528474).
  1-Phosphatidyl-1D-myo-inositol 4-phosphate <=> 1-Phosphatidyl-1D-myo-inositol 3,4-bisphosphate. ATP + 1-Phosphatidyl-1D-myo-inositol 4-phosphate <=> ADP + 1-Phosphatidyl-1D-myo-inositol 3,4-bisphosphate (R05795, EC 2.7.1.154). Catalysed by phosphatidylinositol-4-phosphate 3-kinase: PIK3C2G, PIK3C2A, PIK3C2B.
  1-Phosphatidyl-1D-myo-inositol 3,4-bisphosphate <=> 1-Phosphatidyl-1D-myo-inositol 3-phosphate. 1-Phosphatidyl-1D-myo-inositol 3,4-bisphosphate + H2O <=> 1-Phosphatidyl-1D-myo-inositol 3-phosphate + Orthophosphate (R07299, EC 3.1.3.66). Catalysed by inositol polyphosphate-4-phosphatase: INPP4A, INPP4B.
  (GlcN)1 (Ino-P)1 <=> 6-(alpha-D-glucosaminyl)-1D-myo-inositol. G00144 + H2O <=> 6-(alpha-D-glucosaminyl)-1D-myo-inositol + Phosphatidate (R06623, EC 3.1.4.50). Catalysed by glycosylphosphatidylinositol phospholipase D: GPLD1 (124528799).
  (GlcN)1 (Ino(acyl)-P)1 (Man)3 (EtN)1 (P)1 <=> (GlcN)1 (Ino(acyl)-P)1 (Man)4 (EtN)1 (P)1. Dolichyl phosphate D-mannose + G00149 <=> Dolichyl phosphate + G00140 (R07129, EC 2.4.1.-). Catalysed by GPI mannosyltransferase 4: PIGZ (124526543).
  (GlcN)1 (Ino(acyl)-P)1 (Man)4 (EtN)1 (P)1 <=> (GlcN)1 (Ino(acyl)-P)1 (Man)4 (EtN)2 (P)2. Phosphatidylethanolamine + G00140 <=> 1,2-Diacyl-sn-glycerol + G00141 (R05923, EC 2.7.-.-). Catalysed by GPI ethanolamine phosphate transferase 2/3 subunit F: PIGF; GPI ethanolamine phosphate transferase 3 subunit O: PIGO.
  (GlcN)1 (Ino(acyl)-P)1 (Man)4 (EtN)2 (P)2 <=> (GlcN)1 (Ino(acyl)-P)1 (Man)4 (EtN)3 (P)3. Phosphatidylethanolamine + G00141 <=> 1,2-Diacyl-sn-glycerol + G00151 (R05924, EC 2.7.-.-). Catalysed by GPI ethanolamine phosphate transferase 2/3 subunit F: PIGF; ethanolamine phosphate transferase 2 subunit G: PIGG.
  Menaquinone <=> Menaquinol. Menaquinone + H+ + NADH <=> Menaquinol + NAD+ (R02964, EC 1.6.5.2). Catalysed by NAD(P)H dehydrogenase (quinone): NQO1 (124511446).
  2-Polyprenyl-6-methoxyphenol <=> 2-Polyprenyl-6-methoxy-1,4-benzoquinone. 2-Polyprenyl-6-methoxyphenol + Oxygen <=> 2-Polyprenyl-6-methoxy-1,4-benzoquinone + H2O (R08773, EC 1.14.13.-). Catalysed by 4-hydroxy-3-polyprenylbenzoate 5-hydroxylase / 2-methoxy-6-polyprenylphenol 4-hydroxylase: COQ6.
  2-Polyprenyl-6-methoxy-1,4-benzoquinone <=> 2-Polyprenyl-3-methyl-6-methoxy-1,4-benzoquinone. 2-Polyprenyl-6-methoxy-1,4-benzoquinone + S-Adenosyl-L-methionine <=> 2-Polyprenyl-3-methyl-6-methoxy-1,4-benzoquinone + S-Adenosyl-L-homocysteine (R08774). Catalysed by 2-methoxy-6-polyprenyl-1,4-benzoquinol methylase: COQ5.
  2-Polyprenyl-3-methyl-6-methoxy-1,4-benzoquinone <=> 2-Polyprenyl-3-methyl-5-hydroxy-6-methoxy-1,4-benzoquinone. 2-Polyprenyl-3-methyl-6-methoxy-1,4-benzoquinone + Reduced acceptor + Oxygen <=> 2-Polyprenyl-3-methyl-5-hydroxy-6-methoxy-1,4-benzoquinone + Acceptor + H2O (R08775, EC 1.14.13.-). Catalysed by 3-demethoxyubiquinol 3-hydroxylase: COQ7.
  L-Homocysteine <=> L-Methionine. S-Methyl-L-methionine + L-Homocysteine <=> 2 L-Methionine (R11063, EC 2.1.1.10). Catalysed by homocysteine S-methyltransferase: BHMT2 (124504513).
  UDP-glucose <=> D-Glucose 1-phosphate. UDP-glucose + H2O <=> UMP + D-Glucose 1-phosphate (R00287, EC 3.6.1.9). Catalysed by ectonucleotide pyrophosphatase/phosphodiesterase family member 1/3: ENPP3, ENPP1.
  Sucrose <=> D-Glucose + D-Fructose. Sucrose + H2O <=> D-Fructose + D-Glucose (R00801, EC 3.2.1.10, 3.2.1.20, 3.2.1.48). Catalysed by sucrase-isomaltase: SI; maltase-glucoamylase: MGAM2, MGAM; lysosomal alpha-glucosidase: GAA (124522531); neutral alpha-glucosidase C: GANC (124508677).
  D-Glucose 1-phosphate <=> alpha-D-Glucose 1,6-bisphosphate. 3-Phospho-D-glyceroyl phosphate + D-Glucose 1-phosphate <=> 3-Phospho-D-glycerate + alpha-D-Glucose 1,6-bisphosphate (R01660, EC 2.7.1.106). Catalysed by glucose-1,6-bisphosphate synthase: PGM2L1 (124504677).
  alpha,alpha-Trehalose <=> D-Glucose. alpha,alpha-Trehalose + H2O <=> 2 D-Glucose (R00010, EC 3.2.1.28). Catalysed by alpha,alpha-trehalase: TREH (124505870).
  Cellobiose <=> D-Glucose. Cellobiose + H2O <=> 2 D-Glucose (R00306, EC 3.2.1.21). Catalysed by beta-glucosidase: 124520881.
  Cellodextrin <=> Cellobiose. Cellodextrin + (n-2) H2O <=> (n-2) D-Glucose + Cellobiose (R02887, EC 3.2.1.21). Catalysed by beta-glucosidase: 124520881.
  beta-D-Glucoside <=> D-Glucose. beta-D-Glucoside + H2O <=> D-Glucose + ROH (R03527, EC 3.2.1.21). Catalysed by beta-glucosidase: 124520881.
  UDP-glucuronate <=> D-Glucuronate. UDP-glucuronate + H2O <=> UDP + D-Glucuronate (R08615, EC 2.4.1.17). Catalysed by glucuronosyltransferase: 124515745, 124520520, 124520582.
  D-Glucuronolactone <=> D-Glucarate. D-Glucuronolactone + NAD+ + 2 H2O <=> D-Glucarate + NADH + H+ (R02957, EC 1.2.1.3). Catalysed by aldehyde dehydrogenase (NAD+): ALDH16A1, ALDH2, ALDH3A2, ALDH1B1; aldehyde dehydrogenase family 9 member A1: ALDH9A1; aldehyde dehydrogenase family 7 member A1: ALDH7A1.
  L-Arabitol <=> L-Arabinose. L-Arabitol + NAD+ <=> L-Arabinose + NADH + H+ (R01758, EC 1.1.1.21). Catalysed by aldehyde reductase: AKR1B1 (124524768).
  L-Arabitol <=> L-Arabinose. L-Arabitol + NADP+ <=> L-Arabinose + NADPH + H+ (R01759, EC 1.1.1.21). Catalysed by aldehyde reductase: AKR1B1.
  (GlcNAc)3 (Man)3 (Asn)1 <=> (GlcNAc)3 (LFuc)1 (Man)3 (Asn)1. GDP-L-fucose + G00014 <=> GDP + G10770 (R09319, EC 2.4.1.68). Catalysed by glycoprotein 6-alpha-L-fucosyltransferase: FUT8.
  (Gal)1 (GlcNAc)3 (LFuc)1 (Man)3 (Asn)1 <=> (Gal)1 (GlcNAc)2 (LFuc)1 (Man)3 (Asn)1. G13057 + H2O <=> N-Acetyl-D-glucosamine + G13058 (R09323, EC 3.2.1.52). Catalysed by hexosaminidase: HEXD (124522484).
  Indole-3-acetaldehyde <=> Indole-3-acetate. Indole-3-acetaldehyde + NAD+ + H2O <=> Indole-3-acetate + NADH + H+ (R02678, EC 1.2.1.3). Catalysed by aldehyde dehydrogenase (NAD+): ALDH16A1, ALDH2, ALDH3A2, ALDH1B1; aldehyde dehydrogenase family 9 member A1: ALDH9A1; aldehyde dehydrogenase family 7 member A1: ALDH7A1.
  L-Tryptophan <=> Indolepyruvate. L-Tryptophan + H2O + Oxygen <=> Indolepyruvate + Ammonia + Hydrogen peroxide (R00677, EC 1.4.3.2). Catalysed by L-amino-acid oxidase: IL4I1, 124514368.
  3,4-Dihydroxyphenylacetaldehyde <=> 3,4-Dihydroxyphenylacetate. 3,4-Dihydroxyphenylacetaldehyde + NAD+ + H2O <=> 3,4-Dihydroxyphenylacetate + NADH + H+ (R03300, EC 1.2.1.5). Catalysed by aldehyde dehydrogenase (NAD(P)+): ALDH3B1, 124505161, ALDH3A1.
  3,4-Dihydroxyphenylacetaldehyde <=> 3,4-Dihydroxyphenylacetate. 3,4-Dihydroxyphenylacetaldehyde + NADP+ + H2O <=> 3,4-Dihydroxyphenylacetate + NADPH + H+ (R03302, EC 1.2.1.5). Catalysed by aldehyde dehydrogenase (NAD(P)+): ALDH3B1, 124505161, ALDH3A1.
  L-Formylkynurenine <=> Formylanthranilate. L-Formylkynurenine + H2O <=> Formylanthranilate + L-Alanine (R03936, EC 3.7.1.3). Catalysed by kynureninase: KYNU.
  Formylanthranilate <=> Anthranilate. Formylanthranilate + H2O <=> Formate + Anthranilate (R00988, EC 3.5.1.9). Catalysed by arylformamidase: AFMID.
  Anthranilate <=> L-Kynurenine. L-Kynurenine + H2O <=> Anthranilate + L-Alanine (R00987, EC 3.7.1.3). Catalysed by kynureninase: KYNU.
  L-Kynurenine <=> 4-(2-Aminophenyl)-2,4-dioxobutanoate. L-Kynurenine + 2-Oxoglutarate <=> 4-(2-Aminophenyl)-2,4-dioxobutanoate + L-Glutamate (R01956, EC 2.6.1.7). Catalysed by kynurenine---oxoglutarate transaminase / cysteine-S-conjugate beta-lyase / glutamine---phenylpyruvate transaminase: KYAT1, KYAT3; kynurenine/2-aminoadipate aminotransferase: AADAT.
  3-Hydroxyanthranilate <=> Cinnavalininate. 2 3-Hydroxyanthranilate + 4 Oxygen <=> Cinnavalininate + 2 Superoxide + 2 Hydrogen peroxide + 2 H+ (R02670, EC 1.11.1.6). Catalysed by catalase: CAT.
  Nicotinate D-ribonucleotide <=> Nicotinate. Nicotinate D-ribonucleotide + Diphosphate + ADP + Orthophosphate <=> Nicotinate + 5-Phospho-alpha-D-ribose 1-diphosphate + ATP + H2O + H+ (R01724, EC 6.3.4.21). Catalysed by nicotinate phosphoribosyltransferase: NAPRT (124507858).
